Alternate Carbon Metabolism in Escherichia coli str. K-12 substr. MG1655
Subsystem of iML1515_trimmed_acetate_fva99 (PhysiCelldFBA/dfba_sbml_models), a genome-scale metabolic model of Escherichia coli str. K-12 substr. MG1655. It holds 80 reactions and 96 genes.
The model file names no subsystems; reactions are grouped by the subsystem or pathway that their identifiers have in BiGG, VMH, KEGG or MetaCyc, so a group may be only a fragment of its pathway.

reaction | equation | compartment | EC | gene rule | PMID
Phosphopentomutase | Alpha-D-Ribose 1-phosphate ⇌ Alpha-D-Ribose 5-phosphate | cytosol | 5.4.2.7, 5.4.2.2 | deoB [b4383] | -
Ribose 5-phosphate phosphatase | H2O + Alpha-D-Ribose 5-phosphate → Phosphate + D-Ribose | cytosol | - | ybiV [b0822] or yqaB [b2690] or umpH [b0675] or hxpA [b2293] or yidA [b3697] | -
Ribokinase | ATP + D-Ribose → ADP + H+ + Alpha-D-Ribose 5-phosphate | cytosol | 2.7.1.15 | rbsK [b3752] | -
Arabinose-5-phosphate isomerase | D-Ribulose 5-phosphate → D-Arabinose 5-phosphate | cytosol | 5.3.1.13 | kdsD [b3197] or gutQ [b2708] | -
Glycolate oxidase | Glycolate + Ubiquinone-8 → Glyoxylate + Ubiquinol-8 | cytosol | - | glcD [b2979] and glcE [b4468] and glcF [b4467] | -
Glycolate oxidase | Glycolate + Menaquinone 8 → Glyoxylate + Menaquinol 8 | cytosol | - | glcD [b2979] and glcE [b4468] and glcF [b4467] | -
Glycolate oxidase | 2-Demethylmenaquinone 8 + Glycolate → 2-Demethylmenaquinol 8 + Glyoxylate | cytosol | - | glcD [b2979] and glcE [b4468] and glcF [b4467] | -
Lacaldehyde reductase (S-propane-1,2-diol forming) | H+ + L-Lactaldehyde + NADH ⇌ (S)-Propane-1,2-diol + NAD+ | cytosol | 1.1.1.77 | fucO [b2799] | -
Adenosine hydrolase | Adenosine + H2O → Adenine + D-Ribose | cytosol | 3.2.2.8, 3.2.2.7, 3.2.2.1 | rihC [b0030] | -
Ureidoglycolate dehydrogenase | NAD+ + (-)-Ureidoglycolate → H+ + NADH + Oxalureate | cytosol | 1.1.1.154, 1.1.1.350 | allD [b0517] | -
N-acetylmuramate 6-phosphate hydrolase | N-acetylmuramate 6-phosphate + H2O → N-Acetyl-D-glucosamine 6-phosphate + D-Lactate | cytosol | 4.2.1.126 | murQ [b2428] | -
N-acetylglucosamine-6-phosphate deacetylase | N-Acetyl-D-glucosamine 6-phosphate + H2O → Acetate + D-Glucosamine 6-phosphate | cytosol | 3.5.1.25 | nagA [b0677] | -
Glucosamine-6-phosphate deaminase | D-Glucosamine 6-phosphate + H2O → D-Fructose 6-phosphate + Ammonium | cytosol | 3.5.99.6 | nagB [b0678] | -
D-fructose 6-phosphate phosphatase | D-Fructose 6-phosphate + H2O → D-Fructose + Phosphate | cytosol | - | ybiV [b0822] or yidA [b3697] or yqaB [b2690] or hxpA [b2293] or yigL [b3826] | -
Xylose isomerase | D-Glucose ⇌ D-Fructose | cytosol | 5.3.1.5 | xylA [b3565] | -
Hexokinase (D-fructose:ATP) | ATP + D-Fructose → ADP + D-Fructose 6-phosphate + H+ | cytosol | 2.7.1.1, 2.7.1.4 | mak [b0394] | -
Cytidine hydrolase | Cytidine + H2O → Cytosine + D-Ribose | cytosol | 3.2.2.3, 3.2.2.8 | rihB [b2162] or rihA [b0651] or rihC [b0030] | -
Phosphopentomutase 2 (deoxyribose) | 2-Deoxy-D-ribose 1-phosphate → 2-Deoxy-D-ribose 5-phosphate | cytosol | 5.4.2.7 | deoB [b4383] | -
Deoxyribose-phosphate aldolase | 2-Deoxy-D-ribose 5-phosphate → Acetaldehyde + Glyceraldehyde 3-phosphate | cytosol | 4.1.2.4 | deoC [b4381] | -
Aldehyde dehydrogenase (acetaldehyde, NADP) | Acetaldehyde + H2O + NADP+ → Acetate + 2 H+ + NADPH | cytosol | 1.2.1.4, 1.2.1.-, 1.2.1.5 | aldB [b3588] or yqhD [b3011] or yghA [b3003] or ybbO [b0493] or ahr [b4269] | -
Glyceraldehyde-3-phosphate phosphatase | Glyceraldehyde 3-phosphate + H2O → D-Glyceraldehyde + Phosphate | cytosol | - | hxpB [b1727] | -
Alcohol dehydrogenase (glycerol) | D-Glyceraldehyde + H+ + NADH ⇌ Glycerol + NAD+ | cytosol | 1.1.1.72, 1.1.1.21 | adhP [b1478] or adhE [b1241] | -
Glycerol kinase | ATP + Glycerol → ADP + Glycerol 3-phosphate + H+ | cytosol | 2.7.1.30 | glpK [b3926] | -
Glycerol-3-phosphatase | Glycerol 3-phosphate + H2O → Glycerol + Phosphate | cytosol | 3.1.3.2, 3.1.3.21 | ybiV [b0822] or umpH [b0675] | -
Glycerol dehydrogenase | Glycerol + NAD+ → Dihydroxyacetone + H+ + NADH | cytosol | 1.1.1.6 | gldA [b3945] | -
Dihydroxyacetone phosphotransferase | Dihydroxyacetone + Phosphoenolpyruvate → Dihydroxyacetone phosphate + Pyruvate | cytosol | 2.7.1.121 | dhaK [b1200] and dhaM [b1198] and ptsI [b2416] and ptsH [b2415] and dhaL [b1199] | -
Glycerol-3-phosphate dehydrogenase (NADP) | Glycerol 3-phosphate + NADP+ ⇌ Dihydroxyacetone phosphate + H+ + NADPH | cytosol | 1.1.1.94 | gpsA [b3608] | -
Alkaline phosphatase | Dihydroxyacetone phosphate + H2O → Dihydroxyacetone + Phosphate | cytosol | 3.1.3.2, 3.1.3.1 | yqaB [b2690] | -
2-dehydro-3-deoxy-D-arabinonate Aldolase | Glycolaldehyde + Pyruvate → 2-dehydro-3-deoxy-D-arabinonate | cytosol | - | yjhH [b4298] or yagE [b0268] | -
D-xylonate dehydratase | 2-dehydro-3-deoxy-D-arabinonate + H2O → D-Xylonate | cytosol | - | yagF [b0269] or yjhG [b4297] | -
Lactaldehyde dehydrogenase | H2O + L-Lactaldehyde + NAD+ → 2 H+ + L-Lactate + NADH | cytosol | 1.2.1.22 | aldA [b1415] | -
Ribose 1-phosphokinase | ATP + Alpha-D-Ribose 1-phosphate → ADP + H+ + D-Ribose 1,5-bisphosphate | cytosol | - | - | -
Ribose-1,5-bisphosphokinase | ATP + D-Ribose 1,5-bisphosphate → ADP + 5-Phospho-alpha-D-ribose 1-diphosphate | cytosol | 2.7.4.23 | phnN [b4094] | -
Uridine hydrolase | H2O + Uridine → D-Ribose + Uracil | cytosol | 3.2.2.3 | rihB [b2162] or rihA [b0651] or rihC [b0030] | -
Propane-1,2-diol:NADP+ 1-oxidoreductase | H+ + D-Lactaldehyde + NADPH → (R)-Propane-1,2-diol + NADP+ | cytosol | 1.1.1 | yahK [b0325] | -
Acetyl-CoA:hexanoate-CoA transferase | Acetyl-CoA + Hexanoate (n-C6:0) → Acetate + Hexanoyl-CoA (n-C6:0CoA) | cytosol | 2.8.3.8 | atoA [b2222] and atoD [b2221] | -
2-Oxobutanoate formate lyase | 2-Oxobutanoate + CoA → Formate + Propanoyl-CoA | cytosol | 2.3.1.54 | (pflA [b0902] and pflB [b0903] and grcA [b2579]) or (pflA [b0902] and pflB [b0903]) or (pflA [b0902] and tdcE [b3114]) | -
Propanoyl-CoA: succinate CoA-transferase | Propanoyl-CoA + Succinate → Propionate (n-C3:0) + Succinyl-CoA | cytosol | 2.8.3.1 | scpC [b2920] | -
Acetate-CoA ligase (ADP-forming) | ATP + CoA + Propionate (n-C3:0) → ADP + Phosphate + Propanoyl-CoA | cytosol | 6.2.1.13 | acs [b4069] or prpE [b0335] | -
Phosphate acetyltransferase | Phosphate + Propanoyl-CoA → CoA + Propanoyl phosphate | cytosol | 2.3.1.8, 2.3.1.222 | pta [b2297] | -
Propionate kinase | ADP + Propanoyl phosphate → ATP + Propionate (n-C3:0) | cytosol | 2.7.2.15 | tdcD [b3115] | -
2-methylcitrate synthase | H2O + Oxaloacetate + Propanoyl-CoA → 2-Methylcitrate + CoA + H+ | cytosol | 2.3.3.5 | prpC [b0333] | -
2-methylcitrate dehydratase | 2-Methylcitrate → Cis-2-Methylaconitate + H2O | cytosol | 4.2.1.79 | prpD [b0334] | -
2-methylisocitrate dehydratase | Cis-2-Methylaconitate + H2O → Methylisocitrate | cytosol | 4.2.1.99 | acnB [b0118] | -
Methylisocitrate lyase | Methylisocitrate → Pyruvate + Succinate | cytosol | 4.1.3.30 | prpB [b0331] | -
Methylmalonyl-CoA mutase | Succinyl-CoA → (S)-Methylmalonyl-CoA | cytosol | - | scpA [b2917] | -
Methylmalonyl-CoA decarboxylase | H+ + (S)-Methylmalonyl-CoA → CO2 + Propanoyl-CoA | cytosol | 4.1.1.9, 4.1.1.41 | scpB [b2919] | -
3,5-cyclic-nucleotide phosphodiesterase | Cyclic diguanosine monophosphate + H2O → 5-Phosphoguanylyl(3->5)guanosine + H+ | cytosol | - | pdeF [b2503] or dosP [b1489] or pdeH [b3525] or pdeR [b1285] or pdeL [b0315] | -
3-phosphohydroxypyruvate phosphatase | 3-Phosphohydroxypyruvate + H2O → Hydroxypyruvate + Phosphate | cytosol | - | nudL [b1813] | -
Hydroxypyruvate reductase (NADPH) | H+ + Hydroxypyruvate + NADPH → (R)-Glycerate + NADP+ | cytosol | 1.1.1.79, 1.1.1.81 | ghrA [b1033] or ghrB [b3553] | -
Tartronate semialdehyde reductase | 2-Hydroxy-3-oxopropanoate + H+ + NADH ⇌ (R)-Glycerate + NAD+ | cytosol | 1.1.1.60 | glxR [b0509] or garR [b3125] | -
Hydroxypyruvate reductase (NADH) | H+ + Hydroxypyruvate + NADH → (R)-Glycerate + NAD+ | cytosol | 1.1.1.26, 1.1.1.29, 1.1.1.81 | ghrA [b1033] or ghrB [b3553] | -
Hydroxypyruvate isomerase | Hydroxypyruvate ⇌ 2-Hydroxy-3-oxopropanoate | cytosol | 5.3.1.22 | hyi [b0508] | -
Lacaldehyde reductase (S-propane-1,2-diol forming) | H+ + L-Lactaldehyde + NADPH → (S)-Propane-1,2-diol + NADP+ | cytosol | - | yahK [b0325] | -
Hexokinase (D-mannose:ATP) | ATP + D-Mannose → ADP + H+ + D-Mannose 6-phosphate | cytosol | 2.7.1.1, 2.7.1.7 | - | -
Phosphomannomutase | D-Mannose 6-phosphate → D-Mannose 1-phosphate | cytosol | 5.4.2.8 | cpsG [b2048] | -
Mannose 6-phosphate phosphatase | H2O + D-Mannose 6-phosphate → D-Mannose + Phosphate | cytosol | - | ybiV [b0822] or hxpB [b1727] or yidA [b3697] or yigL [b3826] | -
Trehalose-6-phosphate hydrolase | H2O + Alpha,alpha'-Trehalose 6-phosphate → D-Glucose 6-phosphate + D-Glucose | cytosol | 3.2.1.93, 3.2.1.122 | treC [b4239] | -
Phosphoglucomutase | D-Glucose 6-phosphate → D-Glucose 1-phosphate | cytosol | 5.4.2.2, 5.4.2.8, 5.4.2.5 | yqaB [b2690] or pgm [b0688] or ycjU [b1317] | -
Maltodextrin phosphorylase (maltoheptaose) | D-Glucose 1-phosphate + Maltohexaose → Maltoheptaose + Phosphate | cytosol | 2.4.1.1 | malP [b3417] | -
Maltodextrin glucosidase (maltoheptaose) | H2O + Maltoheptaose → D-Glucose + Maltohexaose | cytosol | 3.2.1.20 | malZ [b0403] | -
Maltodextrin glucosidase (maltohexaose) | H2O + Maltohexaose → D-Glucose + Maltopentaose | cytosol | 3.2.1.20 | malZ [b0403] | -
Maltodextrin glucosidase (maltopentaose) | H2O + Maltopentaose → D-Glucose + Maltotetraose | cytosol | 3.2.1.20, 3.2.1.74 | malZ [b0403] | -
Maltodextrin phosphorylase (maltopentaose) | D-Glucose 1-phosphate + Maltotetraose → Maltopentaose + Phosphate | cytosol | 2.4.1.1 | malP [b3417] | -
Maltodextrin phosphorylase (maltohexaose) | D-Glucose 1-phosphate + Maltopentaose → Maltohexaose + Phosphate | cytosol | 2.4.1.1 | malP [b3417] | -
Alpha,alpha-trehalose-phosphate synthase (UDP-forming) | D-Glucose 6-phosphate + UDPglucose → H+ + Alpha,alpha'-Trehalose 6-phosphate + UDP | cytosol | 2.4.1.15 | otsA [b1896] | -
Trehalose-phosphatase | H2O + Alpha,alpha'-Trehalose 6-phosphate → Phosphate + Trehalose | cytosol | 3.1.3.12 | otsB [b1897] | -
Alpha,alpha-trehalase | H2O + Trehalose → 2 D-Glucose | cytosol | 3.2.1.28 | treF [b3519] | -
L-idonate 5-dehydrogenase | 5-Dehydro-D-gluconate + H+ + NADH ⇌ L-Idonate + NAD+ | cytosol | 1.1.1.264, 1.1.1.366 | idnD [b4267] | -
L-indonate 5-dehydrogenase (NADP) | 5-Dehydro-D-gluconate + H+ + NADPH → L-Idonate + NADP+ | cytosol | 1.1.1.264 | idnD [b4267] | -
Phenylacetate-CoA ligase | ATP + CoA + Phenylacetic acid → AMP + Phenylacetyl-CoA + Diphosphate | cytosol | 6.2.1.30 | paaK [b1398] | -
Phenylacetyl-CoA thioesterase | H2O + Phenylacetyl-CoA → CoA + H+ + Phenylacetic acid | cytosol | - | paaI [b1396] | -
Gamma-glutamyl-gamma-aminobutyric acid hydrolase | Gamma-glutamyl-gamma aminobutyric acid + H2O → 4-Aminobutanoate + L-Glutamate | cytosol | 3.5.1.94 | puuD [b1298] | -
Gamma glutamyl putrescine synthase | ATP + L-Glutamate + Putrescine → ADP + Gamma-glutamyl-putrescine + H+ + Phosphate | cytosol | 6.3.1.11 | puuA [b1297] | -
Gamma glutamyl putrescine oxidase | Gamma-glutamyl-putrescine + H2O + O2 → Gamma-glutamyl-gamma-butyraldehyde + Hydrogen peroxide + Ammonium | cytosol | - | puuB [b1301] | -
Gamma-glutamyl-gamma aminobutyric acid dehydrogenase | Gamma-glutamyl-gamma-butyraldehyde + H2O + NADP+ → Gamma-glutamyl-gamma aminobutyric acid + 2 H+ + NADPH | cytosol | 1.2.1.- | puuC [b1300] | -
Gluconokinase | ATP + D-Gluconate → 6-Phospho-D-gluconate + ADP + H+ | cytosol | 2.7.1.12 | gntK [b3437] or idnK [b4268] | -
Phosphogluconate phosphatase | 6-Phospho-D-gluconate + H2O → D-Gluconate + Phosphate | cytosol | - | yieH [b3715] or yqaB [b2690] | -
5-keto-D-gluconate 5-reductase | D-Gluconate + NAD+ → 5-Dehydro-D-gluconate + H+ + NADH | cytosol | - | kduD [b2842] or idnO [b4266] | -
5-dehydro-D-gluconate reductase | 5-Dehydro-D-gluconate + H+ + NADPH → D-Gluconate + NADP+ | cytosol | 1.1.1.69 | idnO [b4266] | -